1382923.3 (emmamglass/Bacterial_Pathogens_GENRE_Database): Sulfur metabolism
Organism: Helicobacter pylori oki154
3 reactions and 2 genes.
The model file names no subsystems; reactions are grouped by the subsystem or pathway that their identifiers have in BiGG, VMH, KEGG or MetaCyc, so a group may be only a fragment of its pathway.
Gene identifiers with a prefix, such as baci:B1NLA3E_19170, appear to be sequence matches in KEGG and can belong to other species.

1. dimethyl sulfide:menaquinone oxidoreductase, EC 1.8.5.3
   Methyl sulfide + mql7 + H2O <=> DMSO + Menaquinol  (cytosol)
   Genes: baci:B1NLA3E_19170

2. 3'-Phospho-5'-Adenylyl Sulfate 3'-Phosphohydrolase, EC 3.1.3.7
   H2O + 3-phosphoadenylylsulfate => Phosphate + APS  (cytosol)
   Genes: capn:CBG49_08815

3. Hydrogen-sulfide:ferredoxin oxidoreductase, EC 1.8.7.1
   3 H2O + H2S + 6 Oxidizedferredoxin <=> 6 H+ + Sulfite + 6 Reducedferredoxin  (cytosol)

Genes: baci:B1NLA3E_19170, capn:CBG49_08815